Histidine metabolism in Bacillus cereus AH187
Subsystem of Bacillus cereus AH187 (F4810/72) (Tharos-ux/miscoto_tp), a genome-scale metabolic model of Bacillus cereus AH187. It holds 17 reactions and 21 genes.

- ATP + 5-Phospho-alpha-D-ribose 1-diphosphate -> Diphosphate + 1-(5-Phosphoribosyl)-ATP in the cytosol. ATP phosphoribosyltransferase (EC 2.4.2.17), encoded by 6666666.58844.peg.1759 and 6666666.58844.peg.1760.
- H2O + 1-(5-Phosphoribosyl)-ATP -> H+ + Diphosphate + 1-(5-Phosphoribosyl)-AMP in the cytosol. phosphoribosyl-ATP pyrophosphatase (EC 3.6.1.31), encoded by 6666666.58844.peg.1767 and 6666666.58844.peg.1766.
- H2O + 1-(5-Phosphoribosyl)-AMP -> 1-(5-Phosphoribosyl)-5-[(5-phosphoribosylamino)methylideneamino]imidazole-4-carboxamide in the cytosol. phosphoribosyl-AMP cyclohydrolase (EC 3.5.4.19), encoded by 6666666.58844.peg.1767 and 6666666.58844.peg.1766.
- 1-(5-Phosphoribosyl)-5-[(5-phosphoribosylamino)methylideneamino]imidazole-4-carboxamide <-> 5-[(5-phospho-1-deoxyribulos-1-ylamino)methylideneamino]-1-(5-phosphoribosyl)imidazole-4-carboxamide in the cytosol. 1-(5-phosphoribosyl)-5-[(5-phosphoribosylamino)methylideneamino)imidazole-4-carboxamide isomerase (EC 5.3.1.16), encoded by 6666666.58844.peg.1764.
- L-glutamine + 5-[(5-phospho-1-deoxyribulos-1-ylamino)methylideneamino]-1-(5-phosphoribosyl)imidazole-4-carboxamide -> H+ + L-glutamate(1-) + 5-Amino-1-(5-Phospho-D-ribosyl)imidazole-4-carboxamide + D-erythro-1-(Imidazol-4-yl)glycerol 3-phosphate in the cytosol. Imidazole-glycerol-3-phosphate synthase (EC 2.4.2.-), encoded by 6666666.58844.peg.1763 or 405534.9.peg.577.
- D-erythro-1-(Imidazol-4-yl)glycerol 3-phosphate -> H2O + 3-(Imidazol-4-yl)-2-oxopropyl phosphate in the cytosol. imidazoleglycerol-phosphate dehydratase (EC 4.2.1.19), encoded by 6666666.58844.peg.1762.
- 2-Oxoglutarate + L-Histidinol phosphate <-> L-glutamate(1-) + 3-(Imidazol-4-yl)-2-oxopropyl phosphate in the cytosol. Histidinol-phosphate aminotransferase (EC 2.6.1.9), encoded by 6666666.58844.peg.1871 or 6666666.58844.peg.3182.
- H2O + L-Histidinol phosphate -> phosphate + L-Histidinol in the cytosol. histidinol-phosphatase (EC 3.1.3.15), encoded by 6666666.58844.peg.1768 or 6666666.58844.peg.2519.
- H2O + 2 NAD+ + L-Histidinol -> 2 NADH + 3 H+ + L-histidine in the cytosol. histidinol dehydrogenase (EC 1.1.1.23), encoded by 6666666.58844.peg.1761.
- L-histidine -> Ammonium + Urocanate in the cytosol. histidase (EC 4.3.1.3), encoded by 6666666.58844.peg.3854.
- H2O + Urocanate -> 4-Imidazolone-5-propanoate in the cytosol. Urocanase (EC 2.7.4.14), encoded by 6666666.58844.peg.3853.
- H2O + 4-Imidazolone-5-propanoate -> H+ + N-Formimidoyl-L-glutamate in the cytosol. Imidazolonepropionase (EC 3.5.2, 3.5.2.7), encoded by 6666666.58844.peg.3852.
- H+ + H2O + N-Formimidoyl-L-glutamate -> L-glutamate(1-) + Formamide in the cytosol. formimidoylglutamase (EC 3.5.3.8), encoded by 6666666.58844.peg.3851.
- NAD+ + L-Histidinol <-> NADH + H+ + L-Histidinal in the cytosol. L-histidinol:NAD+ oxidoreductase, encoded by 6666666.58844.peg.1761.
- H2O + NAD+ + L-Histidinal -> NADH + 2 H+ + L-histidine in the cytosol. L-histidinal:NAD+ oxidoreductase, encoded by 6666666.58844.peg.1761.
- H2O + NAD+ + imidazole-4-acetaldehyde -> NADH + 2 H+ + imidazol-4-ylacetate in the cytosol. Imidazole acetaldeyde dehydrogenase (EC 1.2.1.3), encoded by 6666666.58844.peg.1637 or 6666666.58844.peg.3749 or 6666666.58844.peg.3742.
- H2O + Indole-3-acetamide -> Ammonium + indole-3-acetate in the cytosol. iad[c] amidohydrolase (EC 3.5.1.4), encoded by 6666666.58844.peg.4326.

Genes: 6666666.58844.peg.1759, 6666666.58844.peg.1760, 6666666.58844.peg.3851, 6666666.58844.peg.3854, 6666666.58844.peg.1761, 6666666.58844.peg.1768, 6666666.58844.peg.2519, 6666666.58844.peg.1871, 6666666.58844.peg.3182, 6666666.58844.peg.1763, 405534.9.peg.577, 6666666.58844.peg.1762, 6666666.58844.peg.1637, 6666666.58844.peg.3749, 6666666.58844.peg.3742, 6666666.58844.peg.4326, 6666666.58844.peg.3852, 6666666.58844.peg.1767, 6666666.58844.peg.1766, 6666666.58844.peg.1764, 6666666.58844.peg.3853